One subsystem of AGORA2 Streptococcus agalactiae CCUG 37739, a genome-scale metabolic model of Streptococcus agalactiae CCUG 37739, version 2.01: 479 reactions and 124 genes.

1. Demand for ATP, Cytosolic
   ATP + H2O → ADP + H+ + phosphate  (cytosol)

2. DNA replication
   → DNA replication  (cytosol)
   Genes: SAG0062_RS112945 and SAG0062_RS111940 and SAG0062_RS119570 and (WP_000221690.1 or SAG0062_RS111820) and (WP_000351874.1 or SAG0062_RS111825) and SAG0062_RS110565 and (SAG0062_RS112380 or SAG0062_RS113415 or WP_000609563.1 or SAG0062_RS113410) and SAG0062_RS110630 and (SAG0062_RS116640 or SAG0062_RS113620) and SAG0062_RS119930 and SAG0062_RS111730 and unknown gene and SAG0062_RS113040 and SAG0062_RS112755 and (dnaA or SAG0062_RS119565) and (QOR44_RS03030 or SAG0062_RS117670 or WP_000134193.1) and (WP_000734875.1 or SAG0062_RS118745) and (SAG0062_RS113920 or WP_000246611.1) and SAG0062_RS110560 and SAG0062_RS117415 and (WP_001152978.1 or SAG0062_RS113715) and SAG0062_RS118005 and unknown gene

3. Protein biosynthesis
   → Protein biosynthesis  (cytosol)
   Genes: SAG0062_RS112575 and SAG0062_RS119025 and SAG0062_RS116075 and (SAG0062_RS119225 or SAG0062_RS114495) and SAG0062_RS112385 and SAG0062_RS116115 and SAG0062_RS112155 and SAG0062_RS114530 and SAG0062_RS117595 and SAG0062_RS118965 and SAG0062_RS117565 and unknown gene and SAG0062_RS119625 and SAG0062_RS118960 and SAG0062_RS116630 and SAG0062_RS117520 and (SAG0062_RS119935 or fmt) and SAG0062_RS116850 and SAG0062_RS116085 and SAG0062_RS116125 and SAG0062_RS111005 and SAG0062_RS116825 and SAG0062_RS115350 and SAG0062_RS119355 and SAG0062_RS115525 and SAG0062_RS116095 and SAG0062_RS119035 and SAG0062_RS116040 and SAG0062_RS112165 and SAG0062_RS116050 and SAG0062_RS113135 and SAG0062_RS116005 and SAG0062_RS110930 and SAG0062_RS116120 and SAG0062_RS116030 and SAG0062_RS116045 and SAG0062_RS117940 and SAG0062_RS119510 and SAG0062_RS119220 and unknown gene and SAG0062_RS111660 and SAG0062_RS119710 and SAG0062_RS113665 and SAG0062_RS116625 and SAG0062_RS117320 and SAG0062_RS116080 and SAG0062_RS119370 and SAG0062_RS116060 and SAG0062_RS116105 and SAG0062_RS119085 and (SAG0062_RS115715 or SAG0062_RS116055) and SAG0062_RS112160 and SAG0062_RS116100 and SAG0062_RS116000 and SAG0062_RS118315 and SAG0062_RS116025 and SAG0062_RS111505 and SAG0062_RS116790 and SAG0062_RS112375 and SAG0062_RS116065 and SAG0062_RS118735 and SAG0062_RS116035 and SAG0062_RS119215 and SAG0062_RS116090 and SAG0062_RS119190 and SAG0062_RS115635 and SAG0062_RS117050 and SAG0062_RS116110 and SAG0062_RS115640 and SAG0062_RS119720 and SAG0062_RS117120 and SAG0062_RS112865 and SAG0062_RS115990 and SAG0062_RS113145 and SAG0062_RS116070 and SAG0062_RS116785 and SAG0062_RS119210

4. RNA transcription
   → RNA transcription  (cytosol)
   Genes: (rpoD or SAG0062_RS118750) and SAG0062_RS117035 and SAG0062_RS117040 and (SAG0062_RS116670 or WP_000754611.1) and SAG0062_RS115995 and SAG0062_RS118425 and unknown genes and SAG0062_RS117980 and SAG0062_RS116445 and SAG0062_RS118000 and SAG0062_RS119110 and SAG0062_RS117985

Boundary reactions, cytosol, leaves the system: 5-deoxyribose; 5-Methylthio-D-ribose; Hydroquinone; Sodium; Biotin; 5-Deoxyadenosine; teichuronic acid (GlcA + GalNac, 45 repeating unit).

Boundary reactions, cytosol, both ways: 4,5-dihydroxy-2,3-pentanedione; Produced biomass; Peptidoglycan polymer (n-1 subunits); Sulfur.

Boundary reactions, extracellular space, both ways: 1-hydroxy S-ibuprofen; 1-hydroxy S-ibuprofen-glucuronide; 1-OH-midazolam-glucuronide; 1-OH-midazolam; meso-2,6-Diaminoheptanedioate; 2-hydroxy-atorvastatin-acid / ortho-hydroxy-atorvastatin acid; 2-hydroxy-atorvastatin-acyl-glucuronide; 2-hydroxy-atorvastatin-lactone / ortho-hydroxy-atorvastatin lactone; 2-hydroxy-atorvastatin-lactone-glucuronide; 2-hydroxy-S-ibuprofen; 2-hydroxy S-ibuprofen-glucuronide; 2-Hydroxycarbamazepine; 2-Hydroxy Carbamazepine Glucuronide; 2-Hydroxymetronidazole; 2-Hydroxymetronidazole Glucuronide; 3-hydroxy S-ibuprofen; 3-hydroxy S-ibuprofen-glucuronide; 3-methoxy-acetaminophen; 3-Hydroxycarbamazepine; 3-Hydroxy Carbamazepine Glucuronide; 3-Hydroxydesloratadine; 3-Hydroxydesloratadine Glucuronide; 3-Hydroxy N-Desethylamiodarone (3-Hydroxy_MDEA) (M8); 3-Hydroxy N-Desethylamiodarone Glucuronide (3-Hydroxy_MDEA_Glc) (M15); 3-Hydroxymorphinan; 3-Hydroxymorphinan O-Glucuronide; 4-Amino-5-hydroxymethyl-2-methylpyrimidine; 4-Dehydroxytempol; 4-Dehydroxytempol 1-O-Glucuronide; 4-OH-midazolam-glucuronide; 4-Hydroxydiclofenac; 4-Hydroxydiclofenac Glucuronide; 4-Hydroxybenzyl Ketoprofen; 4-Hydroxybenzyl Ketoprofen Glucuronide; 4-Hydroxy Levamisole (M1); 4-Hydroxy Levamisole Glucuronide; 4-Hydroxymethamphetamine; 4-Hydroxymethamphetamine Glucuronide; 4-Hydroxypropanolol; 4-Hydroxypropranolol Glucuronide; 4-Hydroxytriazolam; 4-Hydroxy Triazolam Glucuronide; 4-Hydroxyvoriconazole; 4-Hydroxyvoriconazole Glucuronide; 4-OH-midazolam; 5-Hydroxy-Sulfapyridine; 5-Hydroxy-Sulfapyridine-O-Glucuronide; 5-hydroxy-fluvastatin; 5-hydroxy-fluvastatin-glucuronide; 6-beta-OH-gliclazide; 6-beta-OH-gliclazide-glucuronide; 6-hydroxy-fluvastatin; 6-hydroxy-fluvastatin-glucuronide; 7-Aminoclonazepam; 7-beta-OH-gliclazide; 7-beta-OH-gliclazide-glucuronide; 7-hydroxy-Efavirenz; 7-hydroxy-Efavirenz Glucuronide; 8,14-Dihydroxyefavirenz; 8,14-Dihydroxyefavirenz Glucuronide; 8-hydroxy-Efavirenz; 8-hydroxy-Efavirenz Glucuronide; chenodeoxycholate; N-Hydroxylated Phenacetin; N-Hydroxylated Phenacetin Glucuronide; R-6-Hydroxywarfarin; R-6-Hydroxywarfarin Glucuronate; R-7-Hydroxywarfarin; R-7-Hydroxy Warfarin Glucuronate; R-8-Hydroxywarfarin; R-8-Hydroxywarfarin Glucuronate; S-4-Hydroxywarfarin; S-4-Hydroxywarfarin Glucuronate; S-6-Hydroxywarfarin; S-6-Hydroxywarfarin Glucuronate; Acetate; Acetyl 4-Aminobenzoylglycine; Acetyl 4-Aminobenzoylglycine Glucuronide; Acetaldehyde; N-acetyl-D-glucosamine; acetaminophen/ paracetamol; Acetaminophen Glucuronide; Acetaminophen glucuronide; N-acetylneuraminate; (R)-Acetoin; Adenine; Adenosylcobalamin; L-alanine; L-alanyl-L-aspartate; L-alanyl-L-glutamine; L-alanyl-L-glutamate; L-alanylglycine; L-alanyl-L-histidine; L-alanyl-L-leucine; L-alanyl-L-threonine; 4-Hydroxyalprazolam; 4-Hydroxyalprazolam Glucuronide; Alpha-Hydroxyalprazolam; Alpha-Hydroxyalprazolam Glucuronide; Desmethylalfentanil (AM14); Desmethylalfentanil Glucuronide (AM14 Glucuronide); AM1c (cyclosporine); AM1c-glucuronide (cyclosporine); N-(4-Hydroxyphenyl)Propanamide (AM5); N-(4-Hydroxyphenyl)Propanamide Glucuronide (AM5 Glucuronide); Desmethylnoralfentanil (AM6); Desmethylnoralfentanil Glucuronide (AM6 Glucuronide); Amiodarone; Carboxylamiodarone (M12); Carboxylamiodarone Glucuronide (M19); Amiodarone Glucuronide (M16); 4-Aminobenzoylglycine; 4-Aminobenzoylglycine Glucuronide; Oxidation Product Of M3 M6; Amantadine M6 Glucuronide; 7-Amino Nitrozepam; L-arabinose; Arbutin; L-arginine; Arsenobetaine; L-asparagine; L-aspartate; atorvastatin-acid; atorvastatin-acyl-glucuronide / G2; atorvastatin-ether-glucuronide -G1; atorvastatin-lactone; atorvastatin-lactone-ether-glucuronide / G3; (Bis-(P-Hydroxyphenyl)-Pyridyl-2-Methane; Bis-(P-Hydroxy-Phenyl)-Pyridyl-2-Methane Glucuronide; BILR 355; BILR M10; BILR M12; BILR M14; BILR M15; BILR M16; BILR M7; Bosentan; Bosentan Glucuronide; Biotin; benzoate; Benzoic Acid Glucuronide; calcium(2+); S-carboxy ibuprofen; S-carboxy ibuprofen glucuronide; Carbamazepine; Carbamazepine Glucuronide; Cadmium; CD6168; CD6168 Glucuronide; cellobiose.

Boundary reactions, extracellular space, both ways: L-cysteinylglycine; Chloramphenicol; Chloramphenicol 3-Glucuronide; Choline; Cholate; Choline sulfate; Citrate; Chloride; Celecoxib; Carboxycelecoxib; Carboxycelecoxib Glucuronide; Celecoxib Glucuronide; Clopidogrel Carboxylic Acid; Clopidogrel Acyl-Beta-D-Glucuronide; Carbon dioxide; Co2+; L-Carnitine; cerivastatin-M1; cerivastatin-M23; crotonobetaine; Cu2+; cerivastatin-M1-glucuronide; cerivastatin-M23-glucuronide; L-cysteine; Clonazepam; Deaminated Amiodarone (M5); Deaminated Amiodarone Glucuronide (M14); Diclofenac; Diclofenac Acyl Glucuronide; deoxycholic acid; Di-N-Desethylamiodarone (DDEA); Di-N-Desethylamiodarone Glucuronide Conjugate (DDEA_Glc); Desmethylastemizole; Desmethylastemozole Glucuronide; Gemcitabine; 2,2-Difluorodeoxyuridine; glycochenodeoxycholate; 1,4-Dihydroxy-2-naphthoate; Diacetyl; Digoxin; Digoxin 16-Glucuronide; Deleobuvir; Deleobuvir Glucuronide; 5-O-Desmethyl Donepezil; 6-O-Desmethyldonepezil; Donepezil Metabolite M11; Donepezil Metabolite M12; Donepezil Metabolite M13; Donepezil Metabolite M14; Donepezil Metabolite M9; Etravarine Dihydroxylated (M4, M5, M6); Etravarine Dihydroxylated Glucuronide; Dihydroxyvoriconazole; Dihydroxyvoriconazole Glucuronide; 2-deoxy-D-ribose; Dextrorphan; Dextrorphan O-Glucuronide; Efavirenz; Efavirenz Glucuronide; Eltrombopag; Eltrombopag Glucuronide (M2); Eltrombopag M3 (Glucuronide Conjugate); Eltrombopag M4 (Glucuronide Conjugate); Estradiol c; 17beta-estradiol 3-glucosiduronic acid; Estriol c; 16-Glucuronide-estriol; Estrone cytosol; estrone 3-glucosiduronic acid; Ethanol; Ezetimibe; Ezetimibe Glucuronide; Fe2+; Fe3+; Ferrichrome; Formate; D-Fructose; fluvastatin; fluvstatin-glucuronide; des-isopropyl-dihydro-fluvastatin-tetranor; des-isopropyl-dihydro-fluvastatin-tetranor-glucuronide; D-Galactose; galactitol; D-Glucosamine; gamma-butyrobetaine; glycocholate; glucuronide-conjugate of 3-methoxy-acetaminophen; D-glucose; D-glucuronate; L-glutamine; Galantamine; Galantamine Glucuronide; L-glutamate; Glycine; Glycyl-L-asparagine; Glycyl-L-aspartate; glycine betaine; Glycerol; Glycerol 3-phosphate; Gly-Cys; Glycyl-L-glutamine; Glycyl-L-glutamate; Glycylleucine; Glycyl-L-methionine; Glycylphenylalanine; Glycylproline; Glycyl-L-tyrosine; Gemfibrozil; Gemfibrozil 1-O-Beta-Glucuronide; Gemfibrozil M1 (4-Ring Hydroxylated Metabolite); Gemfibrozil M2 (Benzyl Alcohol Metabolite); Gemfibrozil M3 (Benzoic Acid Metabolite); M3 Glucuronide; M2 Glucuronide; M1 Glucuronide; glucuronide-thiomethyl-acetaminophen conjugate; proton; Water; Hydrogen sulfide; L-histidine; Hesperetin; Hesperetin 3,7-Diglucuronide; Hesperetin 3-O-Glucuronide (Aglycone Of Hesperidin); Hesperetin 3-O-Sulfate; Hesperetin 3-O-Glucuronide 7-Sulfate; Hesperetin 7-O-Glucuronide (Aglycone Of Hesperidin); Hesperetin 7-O-Sulfate; Hesperetin 7-O-Glucuronide 3-Sulfate; ibuprofen-S; ibuprofen acyl glucuronide; L-isoleucine; Indomethacin; Indomethacin Glucuronide; Indinavir; Indanyl Glucuronide M1; Isosorbide 5-Mononitrate; Isosorbide 5-Mononitrate 2-Beta-D-Glucuronide; potassium; Ketoprofen (2-(3-Benzoylphenyl)Propionic Acid); Ketoprofen Glucuronide; D-lactate; L-lactate; L-leucine; Losartan-E3174/ losartan-M6; Losartan; Losartan-N1-glucuronide; Losartan-M4 (glucuronide derivative); Losartan-N2-glucuronide / Losartan-M7; L-lysine; Maltose.

Boundary reactions, extracellular space, both ways: Maltohexaose; maltotriose; D-Mannose; Midazolam; Midazolam Glucuronide; Midazolam-Glucuronide; D-Methionine; L-methionine; L-methionyl-L-alanine; L-methionine-R-sulfoxide; L-Methionine Sulfoxide; magnesium; Misonidazole; Misonidazole Glucuronide; Mn2+; D-Mannitol; Menaquinone 7; Menaquinone 8; Morphine; Morphine 3-Glucuronide; Morphine 6-Glucuronide; Metronidazole; Metronidazole Beta-D-Glucuronide; Sodium; Nicotinate; Nitrosochloramphenicol; Ammonium; Nisoldipine (M5); Nisoldipine (M5) Glucuronide; Norverapamil; Norverapamil Glucuronide; Nitrazepam, Benzalin, Neozepam; O2; O-Desmethylepigalantamine; O-Desmethylepigalantamine Glucuronide; O-Desmethylgalantamine; O-Desmethylgalantamine Glucuronide; Etravarine Monohydroxylated (M1, M2, M3); Etravarine Monohydroxylated Glucuronide (M7); P-Hydroxyphenobarbital; Phenobarbital O-Glucuronide; Ornithine; L-phenylalanine; Protoheme; p-hydroxyphenylpropionic acid; 3-(3-Hydroxyphenyl)Propionate Glucuronide; Phenacetin Glucuronide; hydrogenphosphate; (R)-Pantothenate; L-proline; Probenecid; Probenecid Acyl Beta-D-Glucuronide; Prontosil; Prontosil Glucuronide; Propranolol; Propranolol Glucuronide; Paroxetine Mi; Paroxetine Mii; Paroxetine Mii Glucuronide; Paroxetine Mi Glucuronide; Putrescine; pitavastatin; pitavastatin-glucuronide; pullulan (n=1200 repeat units, alpha-1,4 and alph-1,6 bounds); pravastatin; pravastatin glucuronide; Ubiquinone-8; R406; Lactam N-Glucuronide Of R406; R529; Glucuronide R529; Regorafenib; regorafenib-N-ß-glucuronide; Repaglinide; Repaglinide Acyl-Beta-D-Glucuronide; D-ribose; Riboflavin; SKF 104557 (N-Despropyl Ropinirole); SKF 104557 Carbamyl Glucuronide; SKF 96990; SKF 96990 Glucuronide; Hydroxy Ropinirole; SKF 89124 Glucuronide; rosuvastatin; rosuvastatin-glucuronide; Salicin; Sb-611855 (Intermediate Of M3); Sb_Y (Intermediate Of M4); D-glucitol; SCH 488128; SCH 57871; SCH 57871 Glucuronide; L-serine; Nw 1689 (N-Dealkylated Safinamide); Nw 1689 Acyl Glucuronide; Sulfathiazole; Sulfathiazole Glucuronide; simvastatin-acyl-glucuronide; 2-Sulfamoylacetylphenol; 2-Sulfamoylacetylphenol Glucuronide; simvastatin dihydroxy acid form; SN-38; SN38 glucuronide; sulfate; Spermidine; Sulfinpyrazone; Sulfinpyrazone Glucuronide; Sulfinpyrazone Sulfone; Sulfinpyrazone Sulfone Glucuronide; Sitagliptin; Sitagliptin M3 (Ether Glucuronide Conjugate Of A Hydroxylated Derivative); Sitagliptin M4 (N-Carbomyl Glucuronide Conjugate); Succinate; Sucrose; N-(2-Methyl-3-Chlorophenyl)-Anthranilic Acid; Taurine; taurocholate; taurochenodeoxycholate; Taurodeoxycholic acid; Troglitazone; Troglitazone Glucuronide; Thiamin; L-threonine; thiomethyl-sulphoxide-conjugate-acetaminophen; Tolfenamic Acid; Tolfenamic Acid 1A; Tolfenamic Acid 1B; Tolfenamic Acid 1X; Tolfenamic Acid 2; Tolfenamic Acid 2A; Tolfenamic Acid 3; Tolfenamic Acid 4; N-(2-Hydroxymethyl-3-Chlorophenyl)-Anthranilic Acid; N-(2-Hydroxymethyl-3-Chloro-4-Hydroxyphenyl)-Anthranilic Acid; N-(2-Formyl-3-Chlorophenyl) Anthranilic Acid; N-(2-Methyl-3- Chloro-4-Hydroxyphenyl)-Anthranilic Acid; Tolfenamic Acid M4A; N-(2-Methyl-3-Chloro-5-Hydroxyphenyl)-Anthranilic Acid; Tolfenamic Acid M5A; Tolfenamic Acid M5B; N-(2-Carboxy-3-Chlorophenyl)-Anthranilic Acid; N-(2-Methyl-3-Chloro-4-Metoxyphenyl)-Anthranilic Acid; Telmisartan; Telmisartan Glucuronide; thiomethyl-conjugate-acetaminophen; Tolcapone; Tolcapone N-Acetyl Amino Metabolite; Tolcapone N-Acetyl Amino Glucuronide; Tolcapone Amine Derivative; Tolcapone Amine Glucuronide.

Boundary reactions, extracellular space, both ways: Tolcapone 3-Beta-D-Glucuronide; Tempol 1-O-Glucuronide And 4-O-Glucoside; Tempol 4-O-Glucoside; Tempol 4-O-Glucuronide; Tempol Hydroxylamine; Trehalose; L-tryptophan; thiomethyl-sulphoxide-acetaminophen-glucuronide; L-tyrosine; uracil; Urea; L-valine; Xanthine; Zinc.

Subsystem: Exchange/demand reaction